A KEGG organism pathway
Organism: Brachybacterium ginsengisoli (Prokaryotes > Bacteria > Actinomycetota > Brachybacterium) (part 5 of 6)
Genes are placed on KEGG's reference pathway by orthology. The organism may not use every step.

Further reactions
  P1,P4-Bis(5'-adenosyl)tetraphosphate <=> ADP. ADP + ATP <=> Orthophosphate + P1,P4-Bis(5'-adenosyl)tetraphosphate (R00126, EC 2.7.7.53). Catalysed by ATP adenylyltransferase: CFK41_09985.
  ATP <=> 3',5'-Cyclic AMP. ATP <=> 3',5'-Cyclic AMP + Diphosphate (R00089, EC 4.6.1.1). Catalysed by adenylate cyclase: CFK41_06125.
  3',5'-Cyclic AMP <=> AMP. 3',5'-Cyclic AMP + H2O <=> AMP (R00191, EC 3.1.4.53). Catalysed by 3',5'-cyclic-AMP phosphodiesterase: CFK41_12630.
  dATP <=> dADP. dATP + Pyruvate <=> dADP + Phosphoenolpyruvate (R01138, EC 2.7.1.40). Catalysed by pyruvate kinase: pyk.
  dADP <=> dAMP. ATP + dAMP <=> ADP + dADP (R01547, EC 2.7.4.3). Catalysed by adenylate kinase: CFK41_04690.
  dAMP <=> Deoxyadenosine. dAMP + H2O <=> Deoxyadenosine + Orthophosphate (R02088, EC 3.1.3.5). Catalysed by 5'-nucleotidase: CFK41_02750, CFK41_02755; 5'-nucleotidase: CFK41_09335.
  Deoxyadenosine <=> Deoxyinosine. Deoxyadenosine + H2O <=> Deoxyinosine + Ammonia (R02556, EC 3.5.4.4). Catalysed by adenosine deaminase: CFK41_02275, CFK41_04465.
  Deoxyadenosine <=> Adenine. Deoxyadenosine + Orthophosphate <=> Adenine + 2-Deoxy-D-ribose 1-phosphate (R02557, EC 2.4.2.1). Catalysed by purine-nucleoside phosphorylase: CFK41_06085; purine-nucleoside phosphorylase: deoD.
  Dimethyl sulfone <=> Methanesulfonic acid. Dimethyl sulfone + 2 Reduced FMN + 2 Oxygen <=> Methanesulfonic acid + Formaldehyde + 2 FMN + 2 H2O (R10203, EC 1.14.14.35). Catalysed by dimethylsulfone monooxygenase: sfnG (CFK41_03085).
  Methanesulfonic acid <=> Sulfite. Methanesulfonic acid + Reduced FMN + Oxygen <=> FMN + Sulfite + H2O + Formaldehyde (R10206, EC 1.14.14.34, 1.14.14.5). Catalysed by FMN reductase: CFK41_01870; alkanesulfonate monooxygenase: CFK41_13400.
  1-(5'-Phosphoribosyl)-5-amino-4-imidazolecarboxamide <=> 5-Amino-4-imidazolecarboxyamide. 1-(5'-Phosphoribosyl)-5-amino-4-imidazolecarboxamide + Diphosphate <=> 5-Amino-4-imidazolecarboxyamide + 5-Phospho-alpha-D-ribose 1-diphosphate (R04378, EC 2.4.2.7). Catalysed by adenine phosphoribosyltransferase: CFK41_09940.
  Inosine <=> Hypoxanthine. Inosine + H2O <=> Hypoxanthine + D-Ribose (R01770, EC 3.2.2.1). Catalysed by purine nucleosidase: CFK41_04800.
  Hypoxanthine <=> Adenine. Adenine + H2O <=> Hypoxanthine + Ammonia (R01244, EC 3.5.4.2). Catalysed by adenine deaminase: add (CFK41_14380).
  Hypoxanthine <=> Deoxyinosine. Deoxyinosine + Orthophosphate <=> Hypoxanthine + 2-Deoxy-D-ribose 1-phosphate (R02748, EC 2.4.2.1). Catalysed by purine-nucleoside phosphorylase: CFK41_06085; purine-nucleoside phosphorylase: deoD.
  IMP <=> Hypoxanthine. IMP + Diphosphate <=> Hypoxanthine + 5-Phospho-alpha-D-ribose 1-diphosphate (R01132, EC 2.4.2.8). Catalysed by hypoxanthine phosphoribosyltransferase: hpt.
  IMP <=> GMP. IMP + Ammonia + NADP+ <=> GMP + NADPH + H+ (R01134, EC 1.7.1.7). Catalysed by GMP reductase: CFK41_12325.
  Dimethylallyl diphosphate <=> tRNA containing 6-isopentenyladenosine. Dimethylallyl diphosphate + tRNA adenine <=> Diphosphate + tRNA containing 6-isopentenyladenosine (R01122, EC 2.5.1.75). Catalysed by tRNA dimethylallyltransferase: CFK41_11615.
  3-Methyl-2-oxobutanoic acid <=> L-Valine. L-Valine + Pyruvate <=> 3-Methyl-2-oxobutanoic acid + L-Alanine (R01215, EC 2.6.1.66). Catalysed by alanine-synthesizing transaminase: CFK41_13190.
  3-Methyl-2-oxobutanoic acid <=> [Dihydrolipoyllysine-residue (2-methylpropanoyl)transferase] S-(2-methylpropanoyl)dihydrolipoyllysine. 3-Methyl-2-oxobutanoic acid + Enzyme N6-(lipoyl)lysine <=> [Dihydrolipoyllysine-residue (2-methylpropanoyl)transferase] S-(2-methylpropanoyl)dihydrolipoyllysine + CO2 (R01701, EC 1.2.4.4). Catalysed by 2-oxoisovalerate dehydrogenase E1 component subunit alpha: CFK41_03705; 2-oxoisovalerate dehydrogenase E1 component subunit beta: CFK41_03710.
  2-Oxobutanoate <=> 2-(alpha-Hydroxypropyl)thiamine diphosphate. 2-Oxobutanoate + Thiamin diphosphate <=> 2-(alpha-Hydroxypropyl)thiamine diphosphate + CO2 (R10996, EC 1.2.4.4). Catalysed by 2-oxoisovalerate dehydrogenase E1 component subunit alpha: CFK41_03705; 2-oxoisovalerate dehydrogenase E1 component subunit beta: CFK41_03710.
  2-(alpha-Hydroxypropyl)thiamine diphosphate <=> Enzyme N6-(S-propyldihydrolipoyl)lysine. 2-(alpha-Hydroxypropyl)thiamine diphosphate + Enzyme N6-(lipoyl)lysine <=> Enzyme N6-(S-propyldihydrolipoyl)lysine + Thiamin diphosphate (R10997, EC 1.2.4.4). Catalysed by 2-oxoisovalerate dehydrogenase E1 component subunit alpha: CFK41_03705; 2-oxoisovalerate dehydrogenase E1 component subunit beta: CFK41_03710.
  (S)-3-Methyl-2-oxopentanoic acid <=> [Dihydrolipoyllysine-residue (2-methylpropanoyl)transferase] S-(2-methylbutanoyl)dihydrolipoyllysine. (S)-3-Methyl-2-oxopentanoic acid + Enzyme N6-(lipoyl)lysine <=> [Dihydrolipoyllysine-residue (2-methylpropanoyl)transferase] S-(2-methylbutanoyl)dihydrolipoyllysine + CO2 (R04225, EC 1.2.4.4). Catalysed by 2-oxoisovalerate dehydrogenase E1 component subunit alpha: CFK41_03705; 2-oxoisovalerate dehydrogenase E1 component subunit beta: CFK41_03710.
  (S)-2-Methylbutanoyl-CoA <=> [Dihydrolipoyllysine-residue (2-methylpropanoyl)transferase] S-(2-methylbutanoyl)dihydrolipoyllysine. (S)-2-Methylbutanoyl-CoA + Enzyme N6-(dihydrolipoyl)lysine <=> CoA + [Dihydrolipoyllysine-residue (2-methylpropanoyl)transferase] S-(2-methylbutanoyl)dihydrolipoyllysine (R03174, EC 2.3.1.168). Catalysed by 2-oxoisovalerate dehydrogenase E2 component (dihydrolipoyl transacylase): CFK41_03715.
  alpha-D-Glucose <=> D-Fructose (R00878, EC 5.3.1.5). Catalysed by xylose isomerase: CFK41_16375.
  D-Fructose <=> D-Fructose 6-phosphate. ATP + D-Fructose <=> ADP + D-Fructose 6-phosphate (R00760, EC 2.7.1.4). Catalysed by fructokinase: CFK41_05005, CFK41_07705.
  D-Fructose 1-phosphate <=> Glycerone phosphate. D-Fructose 1-phosphate <=> Glycerone phosphate + D-Glyceraldehyde (R02568, EC 4.1.2.13). Catalysed by fructose-bisphosphate aldolase, class II: CFK41_03540.
  D-Fructose <=> D-Fructose 1-phosphate. Protein N(pi)-phospho-L-histidine + D-Fructose <=> Protein histidine + D-Fructose 1-phosphate (R03232, EC 2.7.1.202). Catalysed by fructose PTS system EIIBC or EIIC component: CFK41_05490.
  alpha-D-Glucose <=> beta-D-Glucose (R01602, EC 5.1.3.3). Catalysed by aldose 1-epimerase: CFK41_10445.
  beta-D-Glucose <=> beta-D-Glucose 6-phosphate. ATP + beta-D-Glucose <=> ADP + beta-D-Glucose 6-phosphate (R01600, EC 2.7.1.2). Catalysed by glucokinase: CFK41_09820, CFK41_12790.
  beta-D-Glucose <=> beta-D-Glucose 6-phosphate. Polyphosphate + beta-D-Glucose <=> Polyphosphate + beta-D-Glucose 6-phosphate (R02187, EC 2.7.1.63). Catalysed by polyphosphate glucokinase: CFK41_08445.
  CTP <=> CMP. CTP + H2O <=> CMP + Diphosphate (R00515, EC 3.6.1.-). Catalysed by nucleoside triphosphate pyrophosphatase: CFK41_06100.
  CMP <=> Cytidine. CMP + H2O <=> Cytidine + Orthophosphate (R00511, EC 3.1.3.5). Catalysed by 5'-nucleotidase: CFK41_02750, CFK41_02755; 5'-nucleotidase: CFK41_09335.
  Cytidine <=> Uridine. Cytidine + H2O <=> Uridine + Ammonia (R01878, EC 3.5.4.5). Catalysed by cytidine deaminase: CFK41_01880, CFK41_06040.
  Uracil <=> Cytosine. Cytosine + H2O <=> Uracil + Ammonia (R00974, EC 3.5.4.1). Catalysed by cytosine/creatinine deaminase: CFK41_16695.
  CMP <=> Cytidine. ATP + Cytidine <=> ADP + CMP (R00513, EC 2.7.1.48). Catalysed by uridine kinase: CFK41_06050.
  CMP <=> Cytidine. UTP + Cytidine <=> UDP + CMP (R00516). Catalysed by uridine kinase: CFK41_06050.
  CMP <=> Cytidine. GTP + Cytidine <=> GDP + CMP (R00517, EC 2.7.1.48). Catalysed by uridine kinase: CFK41_06050.
  CMP <=> Cytidine. dATP + Cytidine <=> dADP + CMP (R01548). Catalysed by uridine kinase: CFK41_06050.
  CMP <=> Cytidine. dGTP + Cytidine <=> dGDP + CMP (R02091). Catalysed by uridine kinase: CFK41_06050.
  CMP <=> Cytidine. dCTP + Cytidine <=> dCDP + CMP (R02371). Catalysed by uridine kinase: CFK41_06050.
  CMP <=> Cytidine. dUTP + Cytidine <=> dUDP + CMP (R02372). Catalysed by uridine kinase: CFK41_06050.
  dCTP <=> dUTP. dCTP + H2O <=> dUTP + Ammonia (R02325, EC 3.5.4.13). Catalysed by dCTP deaminase: CFK41_03790.
  dUDP <=> dUMP. ATP + dUMP <=> ADP + dUDP (R02098, EC 2.7.4.9). Catalysed by dTMP kinase: tmk.
  L-Serine <=> Dehydroalanine. L-Serine <=> Dehydroalanine + H2O (R00590, EC 4.3.1.17). Catalysed by L-serine dehydratase: CFK41_10620.
  L-Serine <=> 5,10-Methylenetetrahydromethanopterin. L-Serine + 5,6,7,8-Tetrahydromethanopterin <=> 5,10-Methylenetetrahydromethanopterin + Glycine + H2O (R09099, EC 2.1.2.1). Catalysed by glycine hydroxymethyltransferase: CFK41_05970.
  D-Glycerate <=> 2-Hydroxy-3-oxopropanoate. D-Glycerate + NAD+ <=> 2-Hydroxy-3-oxopropanoate + NADH + H+ (R01745, EC 1.1.1.60). Catalysed by 2-hydroxy-3-oxopropionate reductase: CFK41_14250, CFK41_17035.
  D-Glycerate <=> 2-Hydroxy-3-oxopropanoate. D-Glycerate + NADP+ <=> 2-Hydroxy-3-oxopropanoate + NADPH + H+ (R01747, EC 1.1.1.60). Catalysed by 2-hydroxy-3-oxopropionate reductase: CFK41_14250, CFK41_17035.
  Chitobiose <=> N-Acetyl-D-glucosamine. Chitobiose + H2O <=> 2 N-Acetyl-D-glucosamine (R00022, EC 3.2.1.52). Catalysed by beta-N-acetylhexosaminidase: CFK41_03695, CFK41_12850, CFK41_13995; hexosaminidase: CFK41_03360, CFK41_05745.
  Uroporphyrinogen I <=> Coproporphyrinogen I. Uroporphyrinogen I <=> Coproporphyrinogen I + 4 CO2 (R04972, EC 4.1.1.37). Catalysed by uroporphyrinogen decarboxylase: CFK41_03170.
  Heme <=> Heme O. Heme + H2O + trans,trans-Farnesyl diphosphate <=> Heme O + Diphosphate (R07411, EC 2.5.1.141). Catalysed by heme o synthase: CFK41_09185.
  Hydroxyproline <=> L-1-Pyrroline-3-hydroxy-5-carboxylate. Hydroxyproline + NAD+ <=> L-1-Pyrroline-3-hydroxy-5-carboxylate + NADH + H+ (R03291, EC 1.5.1.2). Catalysed by pyrroline-5-carboxylate reductase: proC.
  Hydroxyproline <=> L-1-Pyrroline-3-hydroxy-5-carboxylate. Hydroxyproline + NADP+ <=> L-1-Pyrroline-3-hydroxy-5-carboxylate + NADPH + H+ (R03293, EC 1.5.1.2). Catalysed by pyrroline-5-carboxylate reductase: proC.
  alpha-D-Ribose 1-phosphate <=> D-Ribose 5-phosphate (R01057, EC 5.4.2.2). Catalysed by phosphoglucomutase: CFK41_13255.
  UMP <=> UTP. UTP + H2O <=> UMP + Diphosphate (R00662, EC 3.6.1.-). Catalysed by nucleoside triphosphate pyrophosphatase: CFK41_06100.
  UMP <=> Uridine. UMP + H2O <=> Uridine + Orthophosphate (R00963, EC 3.1.3.5). Catalysed by 5'-nucleotidase: CFK41_02750, CFK41_02755; 5'-nucleotidase: CFK41_09335.
  UMP <=> Uracil. UMP + Diphosphate <=> Uracil + 5-Phospho-alpha-D-ribose 1-diphosphate (R00966, EC 2.4.2.9). Catalysed by uracil phosphoribosyltransferase: CFK41_15615; pyrimidine operon attenuation protein / uracil phosphoribosyltransferase: CFK41_09545.
  UMP <=> Uridine. UTP + Uridine <=> UDP + UMP (R00967). Catalysed by uridine kinase: CFK41_06050.
  UMP <=> Uridine. GTP + Uridine <=> GDP + UMP (R00968, EC 2.7.1.48). Catalysed by uridine kinase: CFK41_06050.
  UMP <=> Uridine. ITP + Uridine <=> IDP + UMP (R00970). Catalysed by uridine kinase: CFK41_06050.
  UMP <=> Uridine. dGTP + Uridine <=> dGDP + UMP (R01880). Catalysed by uridine kinase: CFK41_06050.
  UMP <=> Uridine. dTTP + Uridine <=> dTDP + UMP (R02097). Catalysed by uridine kinase: CFK41_06050.
  UMP <=> Uridine. dCTP + Uridine <=> dCDP + UMP (R02327). Catalysed by uridine kinase: CFK41_06050.
  UMP <=> Uridine. dUTP + Uridine <=> dUDP + UMP (R02332). Catalysed by uridine kinase: CFK41_06050.
  Thiamin diphosphate <=> Thiamin monophosphate. Thiamin diphosphate + H2O <=> Thiamin monophosphate + Orthophosphate (R00615, EC 3.6.1.-). Catalysed by ribosome biogenesis GTPase / thiamine phosphate phosphatase: rsgA.
  Thiamin diphosphate <=> Thiamin triphosphate. Thiamin diphosphate + ADP <=> Thiamin triphosphate + AMP (R11319, EC 2.7.4.3). Catalysed by adenylate kinase: CFK41_04690.
  Inositol 1-phosphate <=> myo-Inositol. Inositol 1-phosphate + H2O <=> myo-Inositol + Orthophosphate (R01185, EC 3.1.3.25). Catalysed by myo-inositol-1(or 4)-monophosphatase: CFK41_10345, CFK41_15470.
  myo-Inositol <=> 2,4,6/3,5-Pentahydroxycyclohexanone. myo-Inositol + NAD+ <=> 2,4,6/3,5-Pentahydroxycyclohexanone + NADH + H+ (R01183, EC 1.1.1.18). Catalysed by myo-inositol 2-dehydrogenase / D-chiro-inositol 1-dehydrogenase: CFK41_16905, CFK41_17190.
  2,4,6/3,5-Pentahydroxycyclohexanone <=> 3D-3,5/4-Trihydroxycyclohexane-1,2-dione. 2,4,6/3,5-Pentahydroxycyclohexanone <=> 3D-3,5/4-Trihydroxycyclohexane-1,2-dione + H2O (R02782, EC 4.2.1.44). Catalysed by inosose dehydratase: CFK41_16945.
  3D-3,5/4-Trihydroxycyclohexane-1,2-dione <=> 5-Deoxy-D-glucuronate. 3D-3,5/4-Trihydroxycyclohexane-1,2-dione + H2O <=> 5-Deoxy-D-glucuronate (R08603, EC 3.7.1.22). Catalysed by 3D-(3,5/4)-trihydroxycyclohexane-1,2-dione acylhydrolase (decyclizing): iolD (CFK41_16935).
  5-Deoxy-D-glucuronate <=> 2-Deoxy-5-keto-D-gluconic acid (R08503, EC 5.3.1.30). Catalysed by 5-deoxy-glucuronate isomerase: iolB (CFK41_16910).
  D-Tagaturonate <=> D-Fructuronate (R11624, EC 5.1.2.7). Catalysed by tagaturonate epimerase: CFK41_13355.
  Menaquinone <=> Menaquinol. Menaquinone + H+ + NADH <=> Menaquinol + NAD+ (R02964, EC 1.6.5.2). Catalysed by NAD(P)H dehydrogenase (quinone): CFK41_14990; NAD(P)H dehydrogenase (quinone): CFK41_01095.
  2-Polyprenyl-6-methoxy-1,4-benzoquinone <=> 2-Polyprenyl-3-methyl-6-methoxy-1,4-benzoquinone. 2-Polyprenyl-6-methoxy-1,4-benzoquinone + S-Adenosyl-L-methionine <=> 2-Polyprenyl-3-methyl-6-methoxy-1,4-benzoquinone + S-Adenosyl-L-homocysteine (R08774). Catalysed by demethylmenaquinone methyltransferase / 2-methoxy-6-polyprenyl-1,4-benzoquinol methylase: CFK41_10150.
  Links Ubiquinol and Ubiquinone. 2 Ubiquinol + Oxygen + 4 H+ <=> 2 Ubiquinone + 2 H2O + 4 H+ (R11325, EC 7.1.1.7). Catalysed by cytochrome bd ubiquinol oxidase subunit I: CFK41_07510; cytochrome bd ubiquinol oxidase subunit II: cydB (CFK41_07505).
  meso-2,6-Diaminoheptanedioate <=> UDP-N-acetylmuramoyl-L-alanyl-gamma-D-glutamyl-meso-2,6-diaminopimelate. ATP + UDP-N-acetylmuramoyl-L-alanyl-D-glutamate + meso-2,6-Diaminoheptanedioate <=> ADP + Orthophosphate + UDP-N-acetylmuramoyl-L-alanyl-gamma-D-glutamyl-meso-2,6-diaminopimelate (R02788, EC 6.3.2.13). Catalysed by UDP-N-acetylmuramoyl-L-alanyl-D-glutamate--2,6-diaminopimelate ligase: CFK41_04145, CFK41_11515.
  UDP-N-acetylmuramoyl-L-alanyl-gamma-D-glutamyl-meso-2,6-diaminopimelate <=> UDP-N-acetylmuramoyl-L-alanyl-D-glutamyl-6-carboxy-L-lysyl-D-alanyl-D-alanine. ATP + UDP-N-acetylmuramoyl-L-alanyl-gamma-D-glutamyl-meso-2,6-diaminopimelate + D-Alanyl-D-alanine <=> ADP + Orthophosphate + UDP-N-acetylmuramoyl-L-alanyl-D-glutamyl-6-carboxy-L-lysyl-D-alanyl-D-alanine (R04617, EC 6.3.2.10). Catalysed by UDP-N-acetylmuramoyl-tripeptide--D-alanyl-D-alanine ligase: CFK41_11510.
  UDP-N-acetylmuramoyl-L-alanyl-D-glutamyl-6-carboxy-L-lysyl-D-alanyl-D-alanine <=> Undecaprenyl-diphospho-N-acetylmuramoyl-L-alanyl-D-glutamyl-meso-2,6-diaminopimeloyl-D-alanyl-D-alanine. UDP-N-acetylmuramoyl-L-alanyl-D-glutamyl-6-carboxy-L-lysyl-D-alanyl-D-alanine + di-trans,poly-cis-Undecaprenyl phosphate <=> UMP + Undecaprenyl-diphospho-N-acetylmuramoyl-L-alanyl-D-glutamyl-meso-2,6-diaminopimeloyl-D-alanyl-D-alanine (R05630, EC 2.7.8.13). Catalysed by phospho-N-acetylmuramoyl-pentapeptide-transferase: CFK41_03860, CFK41_11505.
  Undecaprenyl-diphospho-N-acetylmuramoyl-L-alanyl-D-glutamyl-meso-2,6-diaminopimeloyl-D-alanyl-D-alanine <=> Undecaprenyl-diphospho-N-acetylmuramoyl-(N-acetylglucosamine)-L-alanyl-D-glutamyl-meso-2,6-diaminopimeloyl-D-alanyl-D-alanine. Undecaprenyl-diphospho-N-acetylmuramoyl-L-alanyl-D-glutamyl-meso-2,6-diaminopimeloyl-D-alanyl-D-alanine + UDP-N-acetyl-alpha-D-glucosamine <=> Undecaprenyl-diphospho-N-acetylmuramoyl-(N-acetylglucosamine)-L-alanyl-D-glutamyl-meso-2,6-diaminopimeloyl-D-alanyl-D-alanine + UDP (R05032, EC 2.4.1.227). Catalysed by UDP-N-acetylglucosamine--N-acetylmuramyl-(pentapeptide) pyrophosphoryl-undecaprenol N-acetylglucosamine transferase: murG (CFK41_11490).
  Sucrose <=> D-Glucose + D-Fructose. Sucrose + H2O <=> D-Fructose + D-Glucose (R00801, EC 3.2.1.20). Catalysed by alpha-glucosidase: CFK41_10815.
  alpha,alpha-Trehalose <=> D-Glucose. alpha,alpha-Trehalose + Orthophosphate <=> D-Glucose + beta-D-Glucose 1-phosphate (R02727, EC 2.4.1.64). Catalysed by alpha,alpha-trehalose phosphorylase: CFK41_12230.
  UDP-glucose <=> alpha,alpha'-Trehalose 6-phosphate. UDP-glucose + alpha-D-Glucose 6-phosphate <=> UDP + alpha,alpha'-Trehalose 6-phosphate (R02737, EC 2.4.1.15). Catalysed by trehalose 6-phosphate synthase/phosphatase: CFK41_06945.
  alpha,alpha'-Trehalose 6-phosphate <=> alpha,alpha-Trehalose. alpha,alpha'-Trehalose 6-phosphate + H2O <=> alpha,alpha-Trehalose + Orthophosphate (R02778, EC 3.1.3.12). Catalysed by trehalose 6-phosphate synthase/phosphatase: CFK41_06945.
  Cellobiose <=> D-Glucose. Cellobiose + H2O <=> 2 D-Glucose (R00306, EC 3.2.1.21). Catalysed by beta-glucosidase: CFK41_05630, CFK41_06525, CFK41_14215, CFK41_16295, CFK41_16310.
  Cellulose <=> Cellodextrin. Cellulose + H2O <=> Cellulose + Cellodextrin (R11307, EC 3.2.1.4). Catalysed by endoglucanase: CFK41_16325.
  Cellodextrin <=> Cellobiose. Cellodextrin + (n-2) H2O <=> (n-2) D-Glucose + Cellobiose (R02887, EC 3.2.1.21). Catalysed by beta-glucosidase: CFK41_05630, CFK41_06525, CFK41_14215, CFK41_16295, CFK41_16310.
  Cellodextrin <=> Cellobiose (R11308, EC 3.2.1.4). Catalysed by endoglucanase: CFK41_16325.
  beta-D-Glucoside <=> D-Glucose. beta-D-Glucoside + H2O <=> D-Glucose + ROH (R03527, EC 3.2.1.21). Catalysed by beta-glucosidase: CFK41_05630, CFK41_06525, CFK41_14215, CFK41_16295, CFK41_16310.
  D-Glucuronolactone <=> D-Glucarate. D-Glucuronolactone + NAD+ + 2 H2O <=> D-Glucarate + NADH + H+ (R02957, EC 1.2.1.3). Catalysed by aldehyde dehydrogenase (NAD+): CFK41_15905.
  D-Glucarate <=> 5-Dehydro-4-deoxy-D-glucarate. D-Glucarate <=> 5-Dehydro-4-deoxy-D-glucarate + H2O (R02752, EC 4.2.1.40). Catalysed by glucarate dehydratase: CFK41_14160.
  5-Dehydro-4-deoxy-D-glucarate <=> 2,5-Dioxopentanoate. 5-Dehydro-4-deoxy-D-glucarate <=> 2,5-Dioxopentanoate + H2O + CO2 (R02279, EC 4.2.1.41). Catalysed by 5-dehydro-4-deoxyglucarate dehydratase: CFK41_14155.
  D-Glucarate <=> 2-Dehydro-3-deoxy-D-glucarate. D-Glucarate <=> 2-Dehydro-3-deoxy-D-glucarate + H2O (R08056, EC 4.2.1.40). Catalysed by glucarate dehydratase: CFK41_14160.
  L-Xylulose <=> L-Xylulose 1-phosphate. ATP + L-Xylulose <=> ADP + L-Xylulose 1-phosphate (R01902, EC 2.7.1.5). Catalysed by rhamnulokinase: CFK41_01380.
  L-Arabinose <=> L-Ribulose (R01761, EC 5.3.1.4). Catalysed by L-arabinose isomerase: CFK41_01565.
  Indole-3-acetaldehyde <=> Indole-3-acetate. Indole-3-acetaldehyde + NAD+ + H2O <=> Indole-3-acetate + NADH + H+ (R02678, EC 1.2.1.3). Catalysed by aldehyde dehydrogenase (NAD+): CFK41_15905.
  (Indol-3-yl)acetamide <=> Indole-3-acetate. (Indol-3-yl)acetamide + H2O <=> Indole-3-acetate + Ammonia (R03096, EC 3.5.1.4). Catalysed by amidase: CFK41_10685.
  3-Hydroxyanthranilate <=> Cinnavalininate. 2 3-Hydroxyanthranilate + 4 Oxygen <=> Cinnavalininate + 2 Superoxide + 2 Hydrogen peroxide + 2 H+ (R02670, EC 1.11.1.6). Catalysed by catalase: CFK41_03925, CFK41_09405.
  Nicotinate D-ribonucleotide <=> Nicotinate. Nicotinate D-ribonucleotide + Diphosphate + ADP + Orthophosphate <=> Nicotinate + 5-Phospho-alpha-D-ribose 1-diphosphate + ATP + H2O + H+ (R01724, EC 6.3.4.21). Catalysed by nicotinate phosphoribosyltransferase: CFK41_06605.
  Nicotinate <=> Nicotinamide. Nicotinamide + H2O <=> Nicotinate + Ammonia (R01268, EC 3.5.1.19). Catalysed by nicotinamidase/pyrazinamidase: CFK41_13810.
  Nicotinate D-ribonucleotide <=> Deamino-NAD+. Deamino-NAD+ + H2O <=> AMP + Nicotinate D-ribonucleotide (R03004, EC 3.6.1.22). Catalysed by NAD+ diphosphatase: CFK41_11220.
  Nicotinate D-ribonucleotide <=> Nicotinate D-ribonucleoside. Nicotinate D-ribonucleotide + H2O <=> Nicotinate D-ribonucleoside + Orthophosphate (R03346, EC 3.1.3.5). Catalysed by 5'-nucleotidase: CFK41_02750, CFK41_02755; 5'-nucleotidase: CFK41_09335.
  Nicotinate D-ribonucleoside <=> Nicotinate. Nicotinate D-ribonucleoside + Orthophosphate <=> Nicotinate + alpha-D-Ribose 1-phosphate + H+ (R02295, EC 2.4.2.1). Catalysed by purine-nucleoside phosphorylase: CFK41_06085; purine-nucleoside phosphorylase: deoD.
  NAD+ <=> NADP+. ATP + NAD+ <=> ADP + NADP+ (R00104, EC 2.7.1.23). Catalysed by NAD+ kinase: CFK41_10115.
  NAD+ <=> Nicotinamide. NAD+ + Histone N6-acetyl-L-lysine + H2O <=> Nicotinamide + Histone-L-lysine + O-Acetyl-ADP-ribose + H+ (R10633, EC 2.3.1.286). Catalysed by NAD-dependent protein deacetylase/lipoamidase: CFK41_10770.
  NAD+ <=> Nicotinamide. NAD+ + Protein N6-acetyl-L-lysine + H2O <=> Nicotinamide + Protein lysine + O-Acetyl-ADP-ribose + H+ (R10634, EC 2.3.1.286). Catalysed by NAD-dependent protein deacetylase/lipoamidase: CFK41_10770.
  dGDP <=> dGTP. dGTP + Pyruvate <=> dGDP + Phosphoenolpyruvate (R01858, EC 2.7.1.40). Catalysed by pyruvate kinase: pyk.
  dGDP <=> dGMP. ATP + dGMP <=> ADP + dGDP (R02090, EC 2.7.4.8). Catalysed by guanylate kinase: CFK41_09505.
  Links Enzyme N6-(lipoyl)lysine + 4-Methyl-2-oxopentanoate and [Dihydrolipoyllysine-residue (2-methylpropanoyl)transferase] S-(3-methylbutanoyl)dihydrolipoyllysine. 4-Methyl-2-oxopentanoate + Enzyme N6-(lipoyl)lysine <=> [Dihydrolipoyllysine-residue (2-methylpropanoyl)transferase] S-(3-methylbutanoyl)dihydrolipoyllysine + CO2 (R01702, EC 1.2.4.4). Catalysed by 2-oxoisovalerate dehydrogenase E1 component subunit alpha: CFK41_03705; 2-oxoisovalerate dehydrogenase E1 component subunit beta: CFK41_03710.
  L-Alanine <=> Pyruvate. L-Alanine + NAD+ + H2O <=> Pyruvate + Ammonia + NADH + H+ (R00396, EC 1.4.1.1). Catalysed by alanine dehydrogenase: ald (CFK41_09570).
  L-Alanine <=> D-Alanine (R00401, EC 5.1.1.1). Catalysed by alanine racemase: alr (CFK41_04925).
  2,3-Dihydroxytoluene <=> 2-Hydroxy-6-keto-2,4-heptadienoate. 2,3-Dihydroxytoluene + Oxygen <=> 2-Hydroxy-6-keto-2,4-heptadienoate (R04089, EC 1.13.11.2). Catalysed by catechol 2,3-dioxygenase: CFK41_16215.
  Formate <=> CO2. Formate + NAD+ <=> H+ + CO2 + NADH (R00519, EC 1.17.1.9). Catalysed by formate dehydrogenase major subunit: CFK41_12120, CFK41_12125; formate dehydrogenase iron-sulfur subunit: CFK41_12115.
  L-Citrulline <=> L-Arginine. L-Arginine + H2O <=> L-Citrulline + Ammonia (R00552, EC 3.5.3.6). Catalysed by arginine deiminase: CFK41_10760.
  4-Guanidinobutanamide <=> 4-Guanidinobutanoate. 4-Guanidinobutanamide + H2O <=> 4-Guanidinobutanoate + Ammonia (R03180, EC 3.5.1.4). Catalysed by amidase: CFK41_10685.
  Indole <=> L-Tryptophan. L-Serine + Indole <=> L-Tryptophan + H2O (R00674, EC 4.2.1.20). Catalysed by tryptophan synthase alpha chain: CFK41_09450.
  Pyridoxal phosphate <=> Pyridoxamine phosphate. Pyridoxamine phosphate + H2O + Oxygen <=> Pyridoxal phosphate + Ammonia + Hydrogen peroxide (R00277, EC 1.4.3.5). Catalysed by pyridoxamine 5'-phosphate oxidase: pdxH, CFK41_05225.
  Pyridoxamine phosphate <=> Pyridoxamine. ATP + Pyridoxamine <=> ADP + Pyridoxamine phosphate (R02493, EC 2.7.1.35). Catalysed by pyridoxine kinase: CFK41_01045.
  D-Gluconic acid <=> D-Glucono-1,5-lactone. D-Glucono-1,5-lactone + H2O <=> D-Gluconic acid (R01519, EC 3.1.1.17). Catalysed by gluconolactonase: CFK41_14775.
  D-Gluconic acid <=> 6-Phospho-D-gluconate. ATP + D-Gluconic acid <=> ADP + 6-Phospho-D-gluconate (R01737, EC 2.7.1.12). Catalysed by gluconokinase: CFK41_00460.
  O-Phospho-L-serine <=> L-Cysteine. O-Phospho-L-serine + Hydrogen sulfide <=> L-Cysteine + Orthophosphate (R07274, EC 2.5.1.47). Catalysed by cysteine synthase: CFK41_00960, cysK.
  Thymine <=> Thymidine. Thymidine + Orthophosphate <=> Thymine + 2-Deoxy-D-ribose 1-phosphate (R01570, EC 2.4.2.4). Catalysed by thymidine phosphorylase: CFK41_06045.
  Thymidine <=> dTMP. ATP + Thymidine <=> ADP + dTMP (R01567, EC 2.7.1.21). Catalysed by thymidine kinase: CFK41_05470, CFK41_08025.
  dTTP <=> dTMP. dTTP + H2O <=> dTMP + Diphosphate (R11323, EC 3.6.1.-). Catalysed by nucleoside triphosphate pyrophosphatase: CFK41_06100.
  Thymidine <=> dTMP. dTMP + H2O <=> Thymidine + Orthophosphate (R01569, EC 3.1.3.5). Catalysed by 5'-nucleotidase: CFK41_02750, CFK41_02755; 5'-nucleotidase: CFK41_09335.
  Biotin <=> Biotinyl-5'-AMP. ATP + Biotin <=> Diphosphate + Biotinyl-5'-AMP (R01074, EC 6.3.4.15). Catalysed by BirA family transcriptional regulator, biotin operon repressor / biotin---[acetyl-CoA-carboxylase] ligase: CFK41_06120.
  Biotinyl-5'-AMP <=> Holo-[carboxylase]. Biotinyl-5'-AMP + Apo-[carboxylase] <=> AMP + Holo-[carboxylase] (R05145, EC 6.3.4.15). Catalysed by BirA family transcriptional regulator, biotin operon repressor / biotin---[acetyl-CoA-carboxylase] ligase: CFK41_06120.
  Urea <=> HCO3-. Urea + 2 H2O <=> HCO3- + 2 Ammonia (R13420, EC 3.5.1.5). Catalysed by urease subunit alpha: CFK41_13915; urease subunit beta: CFK41_13920; urease subunit gamma: CFK41_13925.
  HCO3- <=> CO2. HCO3- + H+ <=> CO2 + H2O (R10092, EC 4.2.1.1). Catalysed by carbonic anhydrase: CFK41_00090.
  ADP-glucose <=> alpha-Maltose 1-phosphate. ADP-glucose + D-Glucose 1-phosphate <=> ADP + alpha-Maltose 1-phosphate (R11530, EC 2.4.1.342). Catalysed by alpha-maltose-1-phosphate synthase: CFK41_08815.
  alpha-Maltose 1-phosphate <=> Amylose. alpha-Maltose 1-phosphate + Amylose(n) <=> Orthophosphate + Amylose(n+2) (R09994, EC 2.4.99.16). Catalysed by starch synthase (maltosyl-transferring): CFK41_07110.
  Starch <=> Dextrin. Starch <=> Dextrin + Maltose (R02112, EC 3.2.1.133). Catalysed by cyclomaltodextrinase / maltogenic alpha-amylase / neopullulanase: CFK41_16130.
  Cyclomaltodextrin <=> Maltodextrin. Cyclomaltodextrin + H2O <=> Maltodextrin (R03122, EC 3.2.1.54). Catalysed by cyclomaltodextrinase / maltogenic alpha-amylase / neopullulanase: CFK41_16130.
  Maltodextrin <=> Maltose. Maltodextrin + H2O <=> Maltose (R11262, EC 3.2.1.133). Catalysed by cyclomaltodextrinase / maltogenic alpha-amylase / neopullulanase: CFK41_16130.
  Maltose <=> D-Glucose. Maltose + H2O <=> 2 D-Glucose (R00028, EC 3.2.1.20). Catalysed by alpha-glucosidase: CFK41_10815.
  Maltose <=> D-Glucose. Amylose + n D-Glucose <=> n Maltose (R05196, EC 2.4.1.25). Catalysed by 4-alpha-glucanotransferase: malQ.
  4a-Hydroxytetrahydrobiopterin <=> Dihydrobiopterin. 4a-Hydroxytetrahydrobiopterin <=> Dihydrobiopterin + H2O (R04734, EC 4.2.1.96). Catalysed by 4a-hydroxytetrahydrobiopterin dehydratase: CFK41_05320.
  Tetrahydrobiopterin <=> 7,8-Dihydrobiopterin. Tetrahydrobiopterin + NADP+ <=> 7,8-Dihydrobiopterin + NADPH + H+ (R11765, EC 1.5.1.3). Catalysed by dihydrofolate reductase: CFK41_01655.
  L-Ornithine <=> L-Proline. L-Ornithine <=> L-Proline + Ammonia (R00671, EC 4.3.1.12). Catalysed by ornithine cyclodeaminase: CFK41_13565.
  Naringenin 7-O-beta-D-glucoside <=> Naringin. Naringin + H2O <=> Naringenin 7-O-beta-D-glucoside + beta-L-Rhamnose (R13064, EC 3.2.1.40). Catalysed by alpha-L-rhamnosidase: CFK41_00115, CFK41_01355, CFK41_13380.
  Naringenin <=> Naringenin 7-O-beta-D-glucoside. Naringenin 7-O-beta-D-glucoside + H2O <=> Naringenin + beta-D-Glucose (R13081, EC 3.2.1.21). Catalysed by beta-glucosidase: CFK41_05630, CFK41_06525, CFK41_14215, CFK41_16295, CFK41_16310.
  L-2,4-Diaminobutanoate <=> 1,3-Diaminopropane. L-2,4-Diaminobutanoate <=> 1,3-Diaminopropane + CO2 (R07650, EC 4.1.1.86). Catalysed by L-2,4-diaminobutyrate decarboxylase: CFK41_07215.
  (S)-4-Hydroxymandelonitrile <=> Dhurrin. Dhurrin + H2O <=> (S)-4-Hydroxymandelonitrile + beta-D-Glucose (R10035, EC 3.2.1.21). Catalysed by beta-glucosidase: CFK41_05630, CFK41_06525, CFK41_14215, CFK41_16295, CFK41_16310.
  N-Acylsphingosine <=> Glucosylceramide. Glucosylceramide + H2O <=> D-Glucose + N-Acylsphingosine (R01498, EC 3.2.1.45). Catalysed by glucosylceramidase: CFK41_16340.
  Galactosylceramide <=> GM4. Galactosylceramide + N-Acetylneuraminate <=> GM4 + H2O (R04018, EC 3.2.1.18). Catalysed by sialidase-1: CFK41_12805, CFK41_12810.
  Galactosylceramide <=> Sulfatide. Sulfatide + H2O <=> Galactosylceramide + Sulfate (R04856, EC 3.1.6.1). Catalysed by arylsulfatase: CFK41_13840.
  Reduced FMN <=> FMN. Reduced FMN + NADP+ <=> FMN + NADPH + H+ (R05706, EC 1.5.1.38). Catalysed by FMN reductase: CFK41_01870.
  Formaldehyde <=> Formate. Formaldehyde + NAD+ + H2O <=> Formate + NADH + H+ (R00604, EC 1.2.1.46). Catalysed by glutathione-independent formaldehyde dehydrogenase: fdhA (CFK41_17635).
  (GalNAc)2 (GlcA)1 (S)2 <=> DWA-2. G12336 + H2O <=> DWA-2 + N-Acetylgalactosamine 4-sulfate (R07825, EC 3.2.1.35). Catalysed by hyaluronoglucosaminidase: CFK41_00605.
  D-Galactaro-1,4-lactone <=> 5-Dehydro-4-deoxy-D-glucarate (R10847, EC 5.5.1.27). Catalysed by D-galactarolactone cycloisomerase: CFK41_13980.
  Ureidoacrylate <=> Aminoacrylate. Ureidoacrylate + H2O <=> Aminoacrylate + Carbamate (R09980, EC 3.5.1.110). Catalysed by ureidoacrylate peracid hydrolase: CFK41_04075.
  5-Oxoproline <=> L-Glutamate. ATP + 5-Oxoproline + 2 H2O <=> ADP + Orthophosphate + L-Glutamate (R00251, EC 3.5.2.9). Catalysed by 5-oxoprolinase (ATP-hydrolysing) subunit A: CFK41_01220.
  Propanoate <=> Propanoyl-CoA. ATP + Propanoate + CoA <=> AMP + Diphosphate + Propanoyl-CoA (R00925, EC 6.2.1.1). Catalysed by acetyl-CoA synthetase: acs.
  Propanoate <=> Propanoyl phosphate. ATP + Propanoate <=> ADP + Propanoyl phosphate (R01353, EC 2.7.2.1). Catalysed by acetate kinase: CFK41_12535.
  D-Tagatose 6-phosphate <=> D-Tagatose 1,6-bisphosphate. D-Tagatose 6-phosphate + ATP <=> D-Tagatose 1,6-bisphosphate + ADP (R03236, EC 2.7.1.11). Catalysed by 6-phosphofructokinase 2: CFK41_05495.
  D-Tagatose 6-phosphate <=> D-Tagatose 1,6-bisphosphate. CTP + D-Tagatose 6-phosphate <=> CDP + D-Tagatose 1,6-bisphosphate (R03237, EC 2.7.1.11). Catalysed by 6-phosphofructokinase 2: CFK41_05495.
  D-Tagatose 6-phosphate <=> D-Tagatose 1,6-bisphosphate. UTP + D-Tagatose 6-phosphate <=> UDP + D-Tagatose 1,6-bisphosphate (R03238, EC 2.7.1.11). Catalysed by 6-phosphofructokinase 2: CFK41_05495.
  D-Tagatose 6-phosphate <=> D-Tagatose 1,6-bisphosphate. ITP + D-Tagatose 6-phosphate <=> IDP + D-Tagatose 1,6-bisphosphate (R03239, EC 2.7.1.11). Catalysed by 6-phosphofructokinase 2: CFK41_05495.
  myo-Inositol 4-phosphate <=> myo-Inositol. myo-Inositol 4-phosphate + H2O <=> myo-Inositol + Orthophosphate (R01186, EC 3.1.3.25). Catalysed by myo-inositol-1(or 4)-monophosphatase: CFK41_10345, CFK41_15470.
  Glycerone <=> Glycerone phosphate. Phosphoenolpyruvate + Glycerone <=> Pyruvate + Glycerone phosphate (R01012, EC 2.7.1.121). Catalysed by phosphoenolpyruvate---glycerone phosphotransferase subunit DhaK: CFK41_16630; phosphoenolpyruvate---glycerone phosphotransferase subunit DhaL: dhaL (CFK41_16625).
  4-Aminobutyraldehyde <=> 4-Aminobutanoate. 4-Aminobutyraldehyde + NADP+ + H2O <=> 4-Aminobutanoate + NADPH + H+ (R01986, EC 1.2.1.3). Catalysed by aldehyde dehydrogenase (NAD+): CFK41_15905.
  4-Aminobutyraldehyde <=> 4-Aminobutanoate. 4-Aminobutyraldehyde + NAD+ + H2O <=> 4-Aminobutanoate + NADH + H+ (R02549, EC 1.2.1.3). Catalysed by aldehyde dehydrogenase (NAD+): CFK41_15905.

Name of this pathway: Metabolic pathways - Brachybacterium ginsengisoli
KEGG pathway bgg01100
